Flavobacterium_sp__S21_bc17__testmultiplegenomes_RAST_fbamodel_SEED_model (TheMEMOLab/SalmonMicrobialGenomeAtlas_SMGA): Carotenoid biosynthesis
Organism: Flavobacterium sp.
4 reactions and 3 genes.
The model file names no subsystems; reactions are grouped by the subsystem or pathway that their identifiers have in BiGG, VMH, KEGG or MetaCyc, so a group may be only a fragment of its pathway.

- 2 Geranylgeranyl diphosphate => PPi + H+ + Prephytoene diphosphate in the cytosol_0. Geranylgeranyl diphosphate geranylgeranyl diphosphate geranylgeranyltransferase (EC 2.5.1.32, 2.5.1.99), encoded by Flavobacterium_sp._S21_bc17__testmultiplegenomes.RAST.CDS.733.
- Prephytoene diphosphate => PPi + H+ + 15-cis-Phytoene in the cytosol_0. prephytoene diphosphate geranylgeranyl diphosphate geranylgeranyltransferase (EC 2.5.1.32), encoded by Flavobacterium_sp._S21_bc17__testmultiplegenomes.RAST.CDS.733.
- Prephytoene diphosphate => PPi + H+ + Phytoene in the cytosol_0. prephytoene diphosphate geranylgeranyl diphosphate geranylgeranyltransferase (EC 2.5.1.32), encoded by Flavobacterium_sp._S21_bc17__testmultiplegenomes.RAST.CDS.733.
- Lycopene <=> gamma-Carotene in the cytosol_0. carotenoid beta end group lyase decyclizing (EC 5.5.1.19), encoded by Flavobacterium_sp._S21_bc17__testmultiplegenomes.RAST.CDS.3836 or Flavobacterium_sp._S21_bc17__testmultiplegenomes.RAST.CDS.3835.

Genes: Flavobacterium_sp._S21_bc17__testmultiplegenomes.RAST.CDS.733, Flavobacterium_sp._S21_bc17__testmultiplegenomes.RAST.CDS.3836, Flavobacterium_sp._S21_bc17__testmultiplegenomes.RAST.CDS.3835